Transport, Outer Membrane in Pseudomonas putida KT2440
Subsystem of m9-EX_glc_e7.44-osmotic_stress_60minContext_Model (extrevaro/e-merlin), a genome-scale metabolic model of Pseudomonas putida KT2440. It holds 42 reactions and 13 genes.
The model file names no subsystems; reactions are grouped by the subsystem or pathway that their identifiers have in BiGG, VMH, KEGG or MetaCyc, so a group may be only a fragment of its pathway.

reaction | equation | compartment | EC | gene rule | PMID
CARNtex: L Carnosine transport via diffusion  extracellular to periplasm | L-Carnosine [extracellular space] <-> L-Carnosine [periplasm] | several | - | PP_0883 | -
CBL1tonex: Cob(1)alamin transport via ton system (extermal) | Cob(I)alamin [extracellular space] + H+ [periplasm] -> Cob(I)alamin [periplasm] + H+ [cytosol] | several | - | PP_0525 and PP_5306 and PP_5307 and PP_5308 | -
GLYGLNtex: L Glycinylglutamine transport via diffusion  extracellular to periplasm | L glycinylglutamine [extracellular space] <-> L glycinylglutamine [periplasm] | several | - | PP_0883 | -
GLYGLUtex: L Histidinylglycine transport via diffusion  extracellular to periplasm | L glycinylglutamate [extracellular space] <-> L glycinylglutamate [periplasm] | several | - | PP_0883 | -
GLYGLYtex: L Glycinylglycine transport via diffusion  extracellular to periplasm | Glycylglycine C4H8N2O3 [extracellular space] <-> Glycylglycine C4H8N2O3 [periplasm] | several | - | PP_0883 | -
GLYMETtex: L Glycinylmethionine transport via diffusion  extracellular to periplasm | L Glycinylmethionine [extracellular space] <-> L Glycinylmethionine [periplasm] | several | - | PP_0883 | -
GLYPHEtex: L GlyPhe transport via diffusion  extracellular to periplasm | Glycylphenylalanine [extracellular space] <-> Glycylphenylalanine [periplasm] | several | - | PP_0883 | -
GLYSERtex: L Glycinylserine transport via diffusion  extracellular to periplasm | L glycinylserine [extracellular space] <-> L glycinylserine [periplasm] | several | - | PP_0883 | -
HDCAtexi: Hexadecanoate transport via facilitated irreversible diffusion (extracellular to periplasm) | Hexadecanoate (n-C16:0) [extracellular space] -> Hexadecanoate (n-C16:0) [periplasm] | several | - | PP_1689 | -
HDCEAtexi: Hexadecenoate transport via facilitated irreversible diffusion (extracellular to periplasm) | Hexadecenoate (n-C16:1) [extracellular space] -> Hexadecenoate (n-C16:1) [periplasm] | several | - | PP_1689 | -
HISGLYtex: L Histidinylglycine transport via diffusion  extracellular to periplasm | L histidinylglycine [extracellular space] <-> L histidinylglycine [periplasm] | several | - | PP_0883 | -
HISHIStex: L Histidinylhistidine transport via diffusion  extracellular to periplasm | L histidinylhistidine [extracellular space] <-> L histidinylhistidine [periplasm] | several | - | PP_0883 | -
HPAtexi: Heptanoate transport via diffusion  extracellular to periplasm | Heptanoate [extracellular space] -> Heptanoate [periplasm] | several | - | PP_1689 | -
LEULEUtex: Leucylleucine transport via diffusion  extracellular to periplasm | Leucylleucine [extracellular space] <-> Leucylleucine [periplasm] | several | - | PP_0883 | -
LNLCtexi: Linoleic acid  n C182  transport periplasm | Linoleic acid (all cis C18:2) n-6 [extracellular space] -> Linoleic acid (all cis C18:2) n-6 [periplasm] | several | - | PP_1689 | -
NONAtexi: Nonanoate transport via diffusion  extracellular to periplasm | Nonanoate C9H17O2 [extracellular space] -> Nonanoate C9H17O2 [periplasm] | several | - | PP_1689 | -
OCDCAtexi: Octadecanoate transport via facilitated irreversible diffusion (extracellular to periplasm) | Octadecanoate (n-C18:0) [extracellular space] -> Octadecanoate (n-C18:0) [periplasm] | several | - | PP_1689 | -
OCDCEAtexi: Octadecenoate (n-C18:1) transport via facilitated irreversible diffusion (extracellular to periplasm) | Octadecenoate (n-C18:1) [extracellular space] -> Octadecenoate (n-C18:1) [periplasm] | several | - | PP_1689 | -
PHEDCAtexi: 1  Phenyldecanoic acid transport via diffusion  extracellular to periplasm | 10 Phenyldecanoic acid [extracellular space] -> 10 Phenyldecanoic acid [periplasm] | several | - | PP_1689 | -
PHEHPAtexi: 7 Phenylheptanoic acid transport via diffusion  extracellular to periplasm | 7 Phenylheptanoic acid [extracellular space] -> 7 Phenylheptanoic acid [periplasm] | several | - | PP_1689 | -
PHEHXAtexi: 6 Phenylhexanoic transport via diffusion  extracellular to periplasm | 6 Phenylhexanoic acid [extracellular space] -> 6 Phenylhexanoic acid [periplasm] | several | - | PP_1689 | -
PHENONAtexi: 9 Phenylnonanoic acid transport via diffusion  extracellular to periplasm | 9 Phenylnonanoic acid [extracellular space] -> 9 Phenylnonanoic acid [periplasm] | several | - | PP_1689 | -
PHEOCTAtexi: 8 Phenyloctanoic acid transport via diffusion  extracellular to periplasm | 8 Phenyloctanoic acid [extracellular space] -> 8 Phenyloctanoic acid [periplasm] | several | - | PP_1689 | -
PHEPTtexi: 5 Phenylvaleric acid transport via diffusion  extracellular to periplasm | 5 phenylvaleric acid [extracellular space] -> 5 phenylvaleric acid [periplasm] | several | - | PP_1689 | -
PPItex_1: Diphosphate transporter  periplasm | Diphosphate [extracellular space] <-> Diphosphate [periplasm] | several | - | PP_0037 | -
PTSLAtexi: 6E  Octadec 6 enoic acid transport via facilitated irreversible diffusion  extracellular to periplasm | Petroselaidic acid [extracellular space] -> Petroselaidic acid [periplasm] | several | - | PP_1689 | -
TTDCAtexi: Tetradecanoate transport via facilitated irreversible diffusion (extracellular to periplasm) | Tetradecanoate (n-C14:0) [extracellular space] -> Tetradecanoate (n-C14:0) [periplasm] | several | - | PP_1689 | -
TTDCEAtexi: Tetradecenoate transport via facilitated irreversible diffusion (extracellular to periplasm) | Tetradecenoate (n-C14:1) [extracellular space] -> Tetradecenoate (n-C14:1) [periplasm] | several | - | PP_1689 | -
TTRCYCtpp: Tetracycline transport via TolC system | H+ [periplasm] + Tetracycline [periplasm] -> H+ [cytosol] + Tetracycline [extracellular space] | several | - | (PP_0958 and PP_0959 and PP_0960) or (PP_1384 and PP_1385 and PP_1386) | -
VACCtex: Vacenic acid  transport via  extracellular to periplasm | Vaccenic acid [extracellular space] -> Vaccenic acid [periplasm] | several | - | PP_1689 | -
6ATHAtexi: 6 acetylthiohexanoic acid transport via diffusion  extracellular to periplasm | 6 acetylthiohexanoic acid [extracellular space] -> 6 acetylthiohexanoic acid [periplasm] | several | - | PP_1689 | -
ALAHIStex: L Alaninylhistidine transport via diffusion  extracellular to periplasm | L alaninylhistidine [extracellular space] <-> L alaninylhistidine [periplasm] | several | - | PP_0883 | -
ALALEUtex: L Alaninylleucine transport via diffusion  extracellular to periplasm | L alaninylleucine [extracellular space] <-> L alaninylleucine [periplasm] | several | - | PP_0883 | -
ALATHRtex: L Alaninylthreonine transport via diffusion  extracellular to periplasm | L alaninylthreonine [extracellular space] <-> L alaninylthreonine [periplasm] | several | - | PP_0883 | -
ALATRPtex: L Alaninyltryptophan transport via diffusion  extracellular to periplasm | L alaninyltryptophan [extracellular space] <-> L alaninyltryptophan [periplasm] | several | - | PP_0883 | -
BALAALAtex: Beta alanyl L alanine transport via diffusion  extracellular to periplasm | Beta alanylL alanine [extracellular space] <-> Beta alanylL alanine [periplasm] | several | - | PP_0883 | -
BALABALAtex: Beta alanyl beta alanine transport via diffusion  extracellular to periplasm | Beta alanyl beta alanine [extracellular space] <-> Beta alanyl beta alanine [periplasm] | several | - | PP_0883 | -
BALAGLYtex: Beta alanyl L glycine transport via diffusion  extracellular to periplasm | Beta alanylL glycine [extracellular space] <-> Beta alanylL glycine [periplasm] | several | - | PP_0883 | -
BALALEUtex: L Histidinylglycine transport via diffusion  extracellular to periplasm | Beta alanylL leucine [extracellular space] <-> Beta alanylL leucine [periplasm] | several | - | PP_0883 | -
BLAMDtex: Beta Alaninamide transport via diffusion  extracellular to periplasm | Beta Alaninamide [extracellular space] <-> Beta Alaninamide [periplasm] | several | - | PP_0883 | -
CMtpp: Chloramphenicol transport via TolC system | Chloramphenicol [periplasm] + H+ [periplasm] -> Chloramphenicol [extracellular space] + H+ [cytosol] | several | - | (PP_0958 and PP_0959 and PP_0960) or (PP_1384 and PP_1385 and PP_1386) | -
DDCAtexi: Fatty acid (dodecanoate) transport via facilitated irreversible diffusion (extracellular to periplasm) | Dodecanoate (n-C12:0) [extracellular space] -> Dodecanoate (n-C12:0) [periplasm] | several | - | PP_1689 | -

Genes: PP_0883, PP_0525, PP_5306, PP_5307, PP_5308, PP_1689, PP_0037, PP_0958, PP_0959, PP_0960, PP_1384, PP_1385, PP_1386